One subsystem of iMK1208_HW_corrected (Streptomyces_coelicolor-GEM), a genome-scale metabolic model of Streptomyces coelicolor A3(2): 8 reactions and 14 genes.

reaction | equation | compartment | EC | gene rule | PMID
Glycolaldehyde dehydrogenase | H2O + NAD+ + Glycolaldehyde => 2 H+ + NADH + Glycolate | cytoplasm | 1.2.1.21 | SCO3486 | -
Aminomethyltransferase | H+ + 5-Formyltetrahydrofolate => H2O + 5,10-Methenyltetrahydrofolate | cytoplasm | 2.1.2.10 | SCO3183 | -
methenyltetrahydrofolate cyclohydrolase | H2O + 5,10-Methenyltetrahydrofolate <=> H+ + 10-Formyltetrahydrofolate | cytoplasm | 3.5.4.9 | SCO4824 | -
formyltetrahydrofolate deformylase | H2O + 10-Formyltetrahydrofolate => H+ + Formate + 5,6,7,8-Tetrahydrofolate | cytoplasm | 3.5.1.10 | SCO4403 | -
Glycine Cleavage System | NAD+ + Glycine + 5,6,7,8-Tetrahydrofolate => NADH + CO2 + Ammonium + 5,10-Methylenetetrahydrofolate | cytoplasm | 1.4.4.2, 1.8.1.4, 2.1.2.10 | SCO5471 and SCO1378 and SCO5472 and (SCO0884 or SCO2180 or SCO4919) | -
methylenetetrahydrofolate dehydrogenase (NADP) | NADP+ + 5,10-Methylenetetrahydrofolate <=> NADPH + 5,10-Methenyltetrahydrofolate | cytoplasm | 1.5.1.5 | SCO4824 | -
Tetrahydrofolate aminomethyltransferase | H2O + 5,10-Methenyltetrahydrofolate => H+ + 5-Formyltetrahydrofolate | cytoplasm | 2.1.2.10 | SCO4837 or SCO5470 or SCO5364 | -
5,10-methylenetetrahydrofolate reductase (NADH) | 2 H+ + NADH + 5,10-Methylenetetrahydrofolate => NAD+ + 5-Methyltetrahydrofolate | cytoplasm | 1.5.1.20 | SCO2103 | -

Genes: SCO3183, SCO4403, SCO3486, SCO5471, SCO1378, SCO5472, SCO0884, SCO2180, SCO4919, SCO4824, SCO2103, SCO4837, SCO5470, SCO5364

Subsystem: Folate Metabolism